One subsystem of Model Exported from COBRA Toolbox (emilpaulitz/PCM), a genome-scale metabolic model of Arabidopsis thaliana: 18 reactions and 27 genes.

reaction | equation | compartment | EC | gene rule | PMID
D-glucose-6-phosphate aldose-ketose-isomerase | D-Glucose 6-phosphate <-> D-Fructose 6-phosphate | chloroplast | 5.3.1.9 | HHK36_003933 | -
UDP-glucose:D-fructose-6-phosphate 2-alpha-D-glucosyltransferase | UDP-Glucose + D-Fructose 6-phosphate -> Uridine diphosphate + H+, proton + Sucrose 6'-phosphate | chloroplast | 2.4.1.14 | Potri.018G124700 or Potri.018G025100 or Potri.006G064300 or Potri.017G057800 or Potri.013G095500 or Potri.001G317600 | -
UDP-glucose:D-fructose 2-alpha-D-glucosyltransferase | UDP-Glucose + D-Fructose <-> Uridine diphosphate + H+, proton + Sucrose | chloroplast | 2.4.1.13 | SUS2 [At5g49190] | -
G1P adenylyltransferase | Adenosine 5-triphosphate + H+, proton + Glucose 1-phosphate -> Diphosphate, Pyrophosphate + ADP-Glucose | chloroplast | 2.7.7.27 | (APS2 [At1g05610] and APL2 [At1g27680]) or (APS2 [At1g05610] and APL4 [At2g21590]) or (APS2 [At1g05610] and APL3 [At4g39210]) or (APS2 [At1g05610] and APL1 [At5g19220]) or (APL2 [At1g27680] and lcl_JABCRI010000001.1_prot_KAF8414313.1_2266) or (APL4 [At2g21590] and lcl_JABCRI010000001.1_prot_KAF8414313.1_2266) or (APL3 [At4g39210] and lcl_JABCRI010000001.1_prot_KAF8414313.1_2266) or (APL1 [At5g19220] and lcl_JABCRI010000001.1_prot_KAF8414313.1_2266) | -
starch synthase | H2O, water + ADP-Glucose -> Adenosine 5-diphosphate + H+, proton + Starch, X+1 glucose units | chloroplast | 2.4.1.21 | HHK36_024699 or HHK36_024712 or HHK36_029793 | -
ATP:D-fructose 6-phosphotransferase | Adenosine 5-triphosphate + H+, proton + D-Fructose -> Adenosine 5-diphosphate + D-Fructose 6-phosphate | chloroplast | 2.7.1.1, 2.7.1.4 | AT1G66430 [At1g66430] | -
starch synthase | ADP-Glucose + Starch, X+1 glucose units -> Adenosine 5-diphosphate + H+, proton + Starch, X+2 glucose units | chloroplast | 2.4.1.21 | HHK36_024699 or HHK36_024712 or HHK36_029793 | -
starch synthase | ADP-Glucose + Starch, X+2 glucose units -> Adenosine 5-diphosphate + H+, proton + Starch, X+3 glucose units | chloroplast | 2.4.1.21 | HHK36_024699 or HHK36_024712 or HHK36_029793 | -
disproportionating enzyme | 2 Starch, X+3 glucose units -> Glucose + Starch, X+5 glucose units | chloroplast | 2.4.1.25 | HHK36_009397 | -
amylase | H2O, water + Starch, X+5 glucose units -> Maltose + Starch, X+3 glucose units | chloroplast | 3.2.1.1, 3.2.1.2 | - | -
disproportionating enzyme | Maltose + Starch, X+1 glucose units -> Glucose + Starch, X+2 glucose units | chloroplast | 2.4.1.25 | HHK36_009397 | -
disproportionating enzyme | Maltose + Starch, X+2 glucose units -> Glucose + Starch, X+3 glucose units | chloroplast | 2.4.1.25 | HHK36_009397 | -
(starch) phosphorylase | Orthophosphate + Starch, X+2 glucose units -> Glucose 1-phosphate + Starch, X+1 glucose units | chloroplast | 3.2.1.1, 2.4.1.1 | AMY3 [At1g69830] and lcl_JABCRI010000007.1_prot_KAF8402710.1_262 | -
Phosphoglucomutase | beta-D-glucose 6-phosphate <-> Glucose 1-phosphate | chloroplast | 5.4.2.2 | lcl_JABCRI010000005.1_prot_KAF8405665.1_40 | -
ADP-glucose glucose-1-phosphohydrolase | H2O, water + ADP-Glucose -> Adenosine 5-monophosphate + 2 H+, proton + Glucose 1-phosphate | chloroplast | 3.6.1.21 | NUDX14 [At4g11980] | -
sucrose glucohydrolase | H2O, water + Sucrose -> Glucose + D-Fructose | chloroplast | 3.2.1.10, 3.2.1.20, 3.2.1.26, 3.2.1.48 | - | -
sucrose-6F-phosphate phosphohydrolase | H2O, water + Sucrose 6'-phosphate -> Orthophosphate + 2 H+, proton + Sucrose | chloroplast | 3.1.3.24 | Potri.006G199800 or Potri.008G013300 or Potri.016G066100 | -
trehalose-6-phosphate phosphohydrolase | H2O, water + alpha,alpha'-Trehalose 6-phosphate -> Orthophosphate + 2 H+, proton + alpha,alpha-Trehalose | chloroplast | 3.1.3.12 | A0AAN7RLJ0 | -

Genes: HHK36_003933, lcl_JABCRI010000005.1_prot_KAF8405665.1_40, APS2, APL2, APL4, APL3, APL1, lcl_JABCRI010000001.1_prot_KAF8414313.1_2266, HHK36_024699, HHK36_024712, HHK36_029793, HHK36_009397, AMY3, lcl_JABCRI010000007.1_prot_KAF8402710.1_262, NUDX14, AT1G66430, A0AAN7RLJ0, SUS2, Potri.006G199800, Potri.008G013300, Potri.016G066100, Potri.018G124700, Potri.018G025100, Potri.006G064300, Potri.017G057800, Potri.013G095500, Potri.001G317600

Subsystem: Starch and sucrose metabolism